Metabolic pathways - Pseudopelagicola sp. nBUS_20
KEGG pathway psnu01100
Organism: Pseudopelagicola sp. nBUS_20
Projected from a reference pathway through KEGG orthologs, so not all of it need apply to this organism.
Only part of this genome's gene assignments is listed here.
Class: Pathway map

## Reactions
* Acetyl-[acyl-carrier protein] + Malonyl-[acyl-carrier protein] <=> Acetoacetyl-[acp]. Acetyl-[acyl-carrier protein] + Malonyl-[acyl-carrier protein] <=> Acetoacetyl-[acp] + CO2 + Acyl-carrier protein (R04355, EC 2.3.1.179, 2.3.1.41). Catalysed by 3-oxoacyl-[acyl-carrier-protein] synthase I: fabB (ACMAZE_06720); 3-oxoacyl-[acyl-carrier-protein] synthase II: fabF (ACMAZE_07785).
* (3R)-3-Hydroxybutanoyl-[acyl-carrier protein] <=> But-2-enoyl-[acyl-carrier protein]. (3R)-3-Hydroxybutanoyl-[acyl-carrier protein] <=> But-2-enoyl-[acyl-carrier protein] + H2O (R04428, EC 4.2.1.59). Catalysed by 3-hydroxyacyl-[acyl-carrier protein] dehydratase / trans-2-decenoyl-[acyl-carrier protein] isomerase: fabA (ACMAZE_06725).
* Butyryl-[acp] + Malonyl-[acyl-carrier protein] <=> 3-Oxohexanoyl-[acp]. Butyryl-[acp] + Malonyl-[acyl-carrier protein] <=> 3-Oxohexanoyl-[acp] + CO2 + Acyl-carrier protein (R04952, EC 2.3.1.179, 2.3.1.41). Catalysed by 3-oxoacyl-[acyl-carrier-protein] synthase I: fabB; 3-oxoacyl-[acyl-carrier-protein] synthase II: fabF.
* (3R)-3-Hydroxyhexanoyl-[acyl-carrier protein] <=> trans-Hex-2-enoyl-[acp]. (3R)-3-Hydroxyhexanoyl-[acyl-carrier protein] <=> trans-Hex-2-enoyl-[acp] + H2O (R04954, EC 4.2.1.59). Catalysed by 3-hydroxyacyl-[acyl-carrier protein] dehydratase / trans-2-decenoyl-[acyl-carrier protein] isomerase: fabA.
* Hexanoyl-[acp] + Malonyl-[acyl-carrier protein] <=> 3-Oxooctanoyl-[acp]. Hexanoyl-[acp] + Malonyl-[acyl-carrier protein] <=> 3-Oxooctanoyl-[acp] + CO2 + Acyl-carrier protein (R04957, EC 2.3.1.179, 2.3.1.41). Catalysed by 3-oxoacyl-[acyl-carrier-protein] synthase I: fabB; 3-oxoacyl-[acyl-carrier-protein] synthase II: fabF.
* (3R)-3-Hydroxyoctanoyl-[acyl-carrier protein] <=> trans-Oct-2-enoyl-[acp]. (3R)-3-Hydroxyoctanoyl-[acyl-carrier protein] <=> trans-Oct-2-enoyl-[acp] + H2O (R04537, EC 4.2.1.59). Catalysed by 3-hydroxyacyl-[acyl-carrier protein] dehydratase / trans-2-decenoyl-[acyl-carrier protein] isomerase: fabA.
* Octanoyl-[acp] + Malonyl-[acyl-carrier protein] <=> 3-Oxodecanoyl-[acp]. Octanoyl-[acp] + Malonyl-[acyl-carrier protein] <=> 3-Oxodecanoyl-[acp] + CO2 + Acyl-carrier protein (R04960, EC 2.3.1.179, 2.3.1.41). Catalysed by 3-oxoacyl-[acyl-carrier-protein] synthase I: fabB; 3-oxoacyl-[acyl-carrier-protein] synthase II: fabF.
* (3R)-3-Hydroxydecanoyl-[acyl-carrier protein] <=> trans-Dec-2-enoyl-[acp]. (3R)-3-Hydroxydecanoyl-[acyl-carrier protein] <=> trans-Dec-2-enoyl-[acp] + H2O (R04535, EC 4.2.1.59). Catalysed by 3-hydroxyacyl-[acyl-carrier protein] dehydratase / trans-2-decenoyl-[acyl-carrier protein] isomerase: fabA.
* Decanoyl-[acp] + Malonyl-[acyl-carrier protein] <=> 3-Oxododecanoyl-[acp]. Decanoyl-[acp] + Malonyl-[acyl-carrier protein] <=> 3-Oxododecanoyl-[acp] + CO2 + Acyl-carrier protein (R04963, EC 2.3.1.179, 2.3.1.41). Catalysed by 3-oxoacyl-[acyl-carrier-protein] synthase I: fabB; 3-oxoacyl-[acyl-carrier-protein] synthase II: fabF.
* (3R)-3-Hydroxydodecanoyl-[acyl-carrier protein] <=> trans-Dodec-2-enoyl-[acp]. (3R)-3-Hydroxydodecanoyl-[acyl-carrier protein] <=> trans-Dodec-2-enoyl-[acp] + H2O (R04965, EC 4.2.1.59). Catalysed by 3-hydroxyacyl-[acyl-carrier protein] dehydratase / trans-2-decenoyl-[acyl-carrier protein] isomerase: fabA.
* Dodecanoyl-[acyl-carrier protein] + Malonyl-[acyl-carrier protein] <=> 3-Oxotetradecanoyl-[acp]. Dodecanoyl-[acyl-carrier protein] + Malonyl-[acyl-carrier protein] <=> 3-Oxotetradecanoyl-[acp] + CO2 + Acyl-carrier protein (R04726, EC 2.3.1.179, 2.3.1.41). Catalysed by 3-oxoacyl-[acyl-carrier-protein] synthase I: fabB; 3-oxoacyl-[acyl-carrier-protein] synthase II: fabF.
* (3R)-3-Hydroxytetradecanoyl-[acyl-carrier protein] <=> trans-Tetradec-2-enoyl-[acp]. (3R)-3-Hydroxytetradecanoyl-[acyl-carrier protein] <=> trans-Tetradec-2-enoyl-[acp] + H2O (R04568, EC 4.2.1.59). Catalysed by 3-hydroxyacyl-[acyl-carrier protein] dehydratase / trans-2-decenoyl-[acyl-carrier protein] isomerase: fabA.
* Tetradecanoyl-[acp] + Malonyl-[acyl-carrier protein] <=> 3-Oxohexadecanoyl-[acp]. Tetradecanoyl-[acp] + Malonyl-[acyl-carrier protein] <=> 3-Oxohexadecanoyl-[acp] + CO2 + Acyl-carrier protein (R04968, EC 2.3.1.179, 2.3.1.41). Catalysed by 3-oxoacyl-[acyl-carrier-protein] synthase I: fabB; 3-oxoacyl-[acyl-carrier-protein] synthase II: fabF.
* (3R)-3-Hydroxypalmitoyl-[acyl-carrier protein] <=> trans-Hexadec-2-enoyl-[acp]. (3R)-3-Hydroxypalmitoyl-[acyl-carrier protein] <=> trans-Hexadec-2-enoyl-[acp] + H2O (R04544, EC 4.2.1.59). Catalysed by 3-hydroxyacyl-[acyl-carrier protein] dehydratase / trans-2-decenoyl-[acyl-carrier protein] isomerase: fabA.
* Acetyl-CoA <=> Malonyl-CoA. ATP + Acetyl-CoA + HCO3- <=> ADP + Orthophosphate + Malonyl-CoA (R00742, EC 6.4.1.2). Catalysed by acetyl-CoA carboxylase, biotin carboxylase subunit: accC (ACMAZE_07225); acetyl-CoA carboxylase carboxyl transferase subunit beta: accD (ACMAZE_17005).
* Propenoyl-CoA <=> Propanoyl-CoA. Propanoyl-CoA + NADP+ <=> Propenoyl-CoA + NADPH + H+ (R00919, EC 1.3.1.-). Catalysed by acrylyl-CoA reductase (NADPH): acuI (ACMAZE_09050).
* (R)-Methylmalonyl-CoA <=> Succinyl-CoA (R00833, EC 5.4.99.2). Catalysed by methylmalonyl-CoA mutase: scpA (ACMAZE_13935).
* Fumarate <=> (S)-Malate. (S)-Malate <=> Fumarate + H2O (R01082, EC 4.2.1.2). Catalysed by fumarate hydratase, class II: fumC (ACMAZE_09010).
* Pyruvate <=> Oxaloacetate. ATP + Pyruvate + HCO3- <=> ADP + Orthophosphate + Oxaloacetate (R00344, EC 6.4.1.1). Catalysed by pyruvate carboxylase: pyc (ACMAZE_16215).
* Succinate <=> Succinyl-CoA. ATP + Succinate + CoA <=> ADP + Orthophosphate + Succinyl-CoA (R00405, EC 6.2.1.5). Catalysed by succinyl-CoA synthetase alpha subunit: sucD (ACMAZE_05545); succinyl-CoA synthetase beta subunit: sucC (ACMAZE_05550).
* 2-Oxoglutarate <=> L-Glutamate. L-Glutamate + NADP+ + H2O <=> 2-Oxoglutarate + Ammonia + NADPH + H+ (R00248, EC 1.4.1.3). Catalysed by glutamate dehydrogenase (NAD(P)+): ACMAZE_06220.
* L-Methionine <=> S-Adenosyl-L-methionine. Orthophosphate + Diphosphate + S-Adenosyl-L-methionine <=> ATP + L-Methionine + H2O (R00177, EC 2.5.1.6). Catalysed by S-adenosylmethionine synthetase: metK (ACMAZE_06780).
* S-Methyl-5-thio-D-ribose 1-phosphate <=> S-Methyl-5-thio-D-ribulose 1-phosphate (R04420, EC 5.3.1.23). Catalysed by methylthioribose-1-phosphate isomerase: mtnA (ACMAZE_15190).
* Cobalt-sirohydrochlorin <=> Cobalt-factor III. Cobalt-sirohydrochlorin + S-Adenosyl-L-methionine <=> Cobalt-factor III + S-Adenosyl-L-homocysteine (R05808, EC 2.1.1.151). Catalysed by precorrin-2/cobalt-factor-2 C20-methyltransferase: cobI (ACMAZE_07050).
* 5'-Phosphoribosyl-N-formylglycinamide <=> 2-(Formamido)-N1-(5'-phosphoribosyl)acetamidine. ATP + 5'-Phosphoribosyl-N-formylglycinamide + L-Glutamine + H2O <=> ADP + Orthophosphate + 2-(Formamido)-N1-(5'-phosphoribosyl)acetamidine + L-Glutamate (R04463, EC 6.3.5.3). Catalysed by phosphoribosylformylglycinamidine synthase subunit PurL: purL (ACMAZE_07985).
* 2-(Formamido)-N1-(5'-phosphoribosyl)acetamidine <=> Aminoimidazole ribotide. ATP + 2-(Formamido)-N1-(5'-phosphoribosyl)acetamidine <=> ADP + Orthophosphate + Aminoimidazole ribotide (R04208, EC 6.3.3.1). Catalysed by phosphoribosylformylglycinamidine cyclo-ligase: purM (ACMAZE_08975).
* Pyruvate <=> (S)-2-Acetolactate. (S)-2-Acetolactate + CO2 <=> 2 Pyruvate (R00226, EC 2.2.1.6). Catalysed by acetolactate synthase I/III small subunit: ilvN (ACMAZE_11285).
* 2-Oxobutanoate <=> (S)-2-Aceto-2-hydroxybutanoate. Pyruvate + 2-Oxobutanoate <=> (S)-2-Aceto-2-hydroxybutanoate + CO2 (R08648, EC 2.2.1.6). Catalysed by acetolactate synthase I/III small subunit: ilvN.
* Phosphoenolpyruvate <=> Pyruvate. ATP + Pyruvate <=> ADP + Phosphoenolpyruvate (R00200, EC 2.7.1.40). Catalysed by pyruvate kinase: pyk (ACMAZE_18280).
* Precorrin 2 <=> Precorrin 3A. S-Adenosyl-L-methionine + Precorrin 2 <=> S-Adenosyl-L-homocysteine + Precorrin 3A + H+ (R03948, EC 2.1.1.130). Catalysed by precorrin-2/cobalt-factor-2 C20-methyltransferase: cobI.
* Glycine <=> Ammonia. Glycine + Tetrahydrofolate + NAD+ <=> 5,10-Methylenetetrahydrofolate + Ammonia + CO2 + NADH + H+ (R01221, EC 1.4.1.27). Catalysed by dihydrolipoyl dehydrogenase: lpdA (ACMAZE_07890).
* Malonyl-[acp] methyl ester <=> 3-Ketoglutaryl-[acp] methyl ester. Malonyl-[acp] methyl ester + Malonyl-[acyl-carrier protein] <=> 3-Ketoglutaryl-[acp] methyl ester + CO2 + Acyl-carrier protein (R10115, EC 2.3.1.179, 2.3.1.41). Catalysed by 3-oxoacyl-[acyl-carrier-protein] synthase I: fabB; 3-oxoacyl-[acyl-carrier-protein] synthase II: fabF.
* Glutaryl-[acp] methyl ester <=> 3-Ketopimeloyl-[acp] methyl ester. Glutaryl-[acp] methyl ester + Malonyl-[acyl-carrier protein] <=> 3-Ketopimeloyl-[acp] methyl ester + CO2 + Acyl-carrier protein (R10119, EC 2.3.1.179, 2.3.1.41). Catalysed by 3-oxoacyl-[acyl-carrier-protein] synthase I: fabB; 3-oxoacyl-[acyl-carrier-protein] synthase II: fabF.
* GTP <=> 2,5-Diamino-6-(5-phospho-D-ribosylamino)pyrimidin-4(3H)-one. GTP + 4 H2O <=> Formate + 2,5-Diamino-6-(5-phospho-D-ribosylamino)pyrimidin-4(3H)-one + 2 Orthophosphate (R00425, EC 3.5.4.25). Catalysed by 3,4-dihydroxy 2-butanone 4-phosphate synthase / GTP cyclohydrolase II: ribB (ACMAZE_06315).
* D-Ribulose 5-phosphate <=> L-3,4-Dihydroxybutan-2-one 4-phosphate. D-Ribulose 5-phosphate <=> L-3,4-Dihydroxybutan-2-one 4-phosphate + Formate (R07281, EC 4.1.99.12). Catalysed by 3,4-dihydroxy 2-butanone 4-phosphate synthase / GTP cyclohydrolase II: ribB.
* (2S,4S)-4-Hydroxy-2,3,4,5-tetrahydrodipicolinate <=> 2,3,4,5-Tetrahydrodipicolinate. 2,3,4,5-Tetrahydrodipicolinate + NAD+ + H2O <=> (2S,4S)-4-Hydroxy-2,3,4,5-tetrahydrodipicolinate + NADH + H+ (R04198, EC 1.17.1.8). Catalysed by 4-hydroxy-tetrahydrodipicolinate reductase: dapB (ACMAZE_17585).
* (2S,4S)-4-Hydroxy-2,3,4,5-tetrahydrodipicolinate <=> 2,3,4,5-Tetrahydrodipicolinate. 2,3,4,5-Tetrahydrodipicolinate + NADP+ + H2O <=> (2S,4S)-4-Hydroxy-2,3,4,5-tetrahydrodipicolinate + NADPH + H+ (R04199, EC 1.17.1.8). Catalysed by 4-hydroxy-tetrahydrodipicolinate reductase: dapB.
* 2,3,4,5-Tetrahydrodipicolinate <=> N-Succinyl-2-L-amino-6-oxoheptanedioate. Succinyl-CoA + 2,3,4,5-Tetrahydrodipicolinate + H2O <=> CoA + N-Succinyl-2-L-amino-6-oxoheptanedioate (R04365, EC 2.3.1.117). Catalysed by 2,3,4,5-tetrahydropyridine-2,6-dicarboxylate N-succinyltransferase: dapD (ACMAZE_01125).
* Enzyme N6-(dihydrolipoyl)lysine <=> Enzyme N6-(lipoyl)lysine. Enzyme N6-(dihydrolipoyl)lysine + NAD+ <=> Enzyme N6-(lipoyl)lysine + NADH + H+ (R07618, EC 1.8.1.4). Catalysed by dihydrolipoyl dehydrogenase: lpdA.
* N-Acetyl-L-glutamate <=> N-Acetyl-L-glutamate 5-phosphate. ATP + N-Acetyl-L-glutamate <=> ADP + N-Acetyl-L-glutamate 5-phosphate (R02649, EC 2.7.2.8). Catalysed by acetylglutamate kinase: argB (ACMAZE_03035).
* N-Acetyl-L-glutamate 5-phosphate <=> N-Acetyl-L-glutamate 5-semialdehyde. N-Acetyl-L-glutamate 5-semialdehyde + Orthophosphate + NADP+ <=> N-Acetyl-L-glutamate 5-phosphate + NADPH + H+ (R03443, EC 1.2.1.38). Catalysed by N-acetyl-gamma-glutamyl-phosphate reductase: argC (ACMAZE_08010).
* 2-Dehydro-3-deoxy-D-arabino-heptonate 7-phosphate <=> 3-Dehydroquinate. 2-Dehydro-3-deoxy-D-arabino-heptonate 7-phosphate <=> 3-Dehydroquinate + Orthophosphate (R03083, EC 4.2.3.4). Catalysed by 3-dehydroquinate synthase: aroB (ACMAZE_10745).
* Acetate <=> Acetyl-CoA. ATP + Acetate + CoA <=> AMP + Diphosphate + Acetyl-CoA (R00235, EC 6.2.1.1). Catalysed by acetyl-CoA synthetase: acs (ACMAZE_11040).
* N-Carbamoyl-L-aspartate <=> (S)-Dihydroorotate. (S)-Dihydroorotate + H2O <=> N-Carbamoyl-L-aspartate (R01993, EC 3.5.2.3). Catalysed by dihydroorotase: pyrC (ACMAZE_16485).
* Urocanate <=> 4-Imidazolone-5-propanoate. 4-Imidazolone-5-propanoate <=> Urocanate + H2O (R02914, EC 4.2.1.49). Catalysed by urocanate hydratase: hutU (ACMAZE_04655).
* dTMP <=> dTDP. ATP + dTMP <=> ADP + dTDP (R02094, EC 2.7.4.9). Catalysed by dTMP kinase: tmk (ACMAZE_04200).
* alpha-D-Glucosamine 1-phosphate <=> N-Acetyl-alpha-D-glucosamine 1-phosphate. Acetyl-CoA + alpha-D-Glucosamine 1-phosphate <=> CoA + N-Acetyl-alpha-D-glucosamine 1-phosphate (R05332, EC 2.3.1.157). Catalysed by bifunctional UDP-N-acetylglucosamine pyrophosphorylase / glucosamine-1-phosphate N-acetyltransferase: glmU (ACMAZE_12985).
* N-Acetyl-alpha-D-glucosamine 1-phosphate <=> UDP-N-acetyl-alpha-D-glucosamine. UTP + N-Acetyl-alpha-D-glucosamine 1-phosphate <=> Diphosphate + UDP-N-acetyl-alpha-D-glucosamine (R00416, EC 2.7.7.23). Catalysed by bifunctional UDP-N-acetylglucosamine pyrophosphorylase / glucosamine-1-phosphate N-acetyltransferase: glmU.
* Nitrate <=> Nitrite. Nitrite + Acceptor + H2O <=> Nitrate + Reduced acceptor (R00798, EC 1.7.99.-). Catalysed by nitrate reductase (cytochrome): napA (ACMAZE_00175).
* Nitrate <=> Nitrite. 2 Ferrocytochrome + Nitrate <=> 2 Ferricytochrome + Nitrite + H2O (R03071, EC 1.9.6.1). Catalysed by nitrate reductase (cytochrome): napA.
* Xanthosine 5'-phosphate <=> GMP. ATP + Xanthosine 5'-phosphate + Ammonia <=> AMP + Diphosphate + GMP (R01230, EC 6.3.5.2). Catalysed by GMP synthase (glutamine-hydrolysing): guaA (ACMAZE_10440).
* Xanthosine 5'-phosphate <=> GMP. ATP + Xanthosine 5'-phosphate + L-Glutamine + H2O <=> AMP + Diphosphate + GMP + L-Glutamate (R01231, EC 6.3.5.2). Catalysed by GMP synthase (glutamine-hydrolysing): guaA.
* Dihydrolipoylprotein <=> Lipoylprotein. Dihydrolipoylprotein + NAD+ <=> Lipoylprotein + NADH + H+ (R03815, EC 1.8.1.4). Catalysed by dihydrolipoyl dehydrogenase: lpdA.
* Ubiquinone + NADH + H+ => Ubiquinol + NAD+. Ubiquinone + NADH + H+ + 4 H+ <=> Ubiquinol + NAD+ + 4 H+ (R11945, EC 7.1.1.2). Catalysed by NADH-quinone oxidoreductase subunit F: nuoF (ACMAZE_12905); NADH-quinone oxidoreductase subunit H: nuoH (ACMAZE_12880).
* 2-Oxoadipate <=> Glutaryl-CoA. 2-Oxoadipate + CoA + NAD+ <=> Glutaryl-CoA + CO2 + NADH + H+ (R01933, EC 1.2.1.-). Catalysed by dihydrolipoyl dehydrogenase: lpdA.
* Malonyl-[acyl-carrier protein] + Hexadecanoyl-[acp] <=> 3-Oxostearoyl-[acp]. Hexadecanoyl-[acp] + Malonyl-[acyl-carrier protein] <=> 3-Oxostearoyl-[acp] + Acyl-carrier protein + CO2 (R07762, EC 2.3.1.179, 2.3.1.41). Catalysed by 3-oxoacyl-[acyl-carrier-protein] synthase I: fabB; 3-oxoacyl-[acyl-carrier-protein] synthase II: fabF.
* Pantetheine 4'-phosphate <=> Dephospho-CoA. Dephospho-CoA + H2O <=> Pantetheine 4'-phosphate + AMP (R03036, EC 3.6.1.9). Catalysed by nucleoside triphosphate diphosphatase: mazG (ACMAZE_08600).
* Poly-beta-hydroxybutyrate <=> (R)-3-((R)-3-Hydroxybutanoyloxy)butanoate. Poly-beta-hydroxybutyrate + H2O <=> Poly[(R)-3-hydroxybutanoate]x + (R)-3-((R)-3-Hydroxybutanoyloxy)butanoate (R05118, EC 3.1.1.75). Catalysed by poly(3-hydroxybutyrate) depolymerase: phaZ (ACMAZE_11160).
* 2-Oxoglutarate <=> L-Glutamate. L-Glutamate + NAD+ + H2O <=> 2-Oxoglutarate + Ammonia + NADH + H+ (R00243, EC 1.4.1.3). Catalysed by glutamate dehydrogenase (NAD(P)+): ACMAZE_06220.
* Acetate <=> Acetyl adenylate. ATP + Acetate <=> Diphosphate + Acetyl adenylate (R00316, EC 6.2.1.1). Catalysed by acetyl-CoA synthetase: acs.
* Acetyl adenylate <=> Acetyl-CoA. Acetyl adenylate + CoA <=> AMP + Acetyl-CoA (R00236, EC 6.2.1.1). Catalysed by acetyl-CoA synthetase: acs.
* Pyruvate <=> Acetyl-CoA. Pyruvate + CoA + NAD+ <=> Acetyl-CoA + CO2 + NADH + H+ (R00209, EC 1.2.1.104). Catalysed by dihydrolipoyl dehydrogenase: lpdA.
* Phosphoenolpyruvate <=> Pyruvate. Nucleoside triphosphate + Pyruvate <=> NDP + Phosphoenolpyruvate (R02320, EC 2.7.1.40). Catalysed by pyruvate kinase: pyk.
* 2-Oxoglutarate <=> Succinyl-CoA. 2-Oxoglutarate + CoA + NAD+ <=> Succinyl-CoA + CO2 + NADH + H+ (R08549, EC 1.2.1.105). Catalysed by dihydrolipoyl dehydrogenase: lpdA.
* (S)-3-Hydroxyisobutyrate <=> (S)-Methylmalonate semialdehyde. (S)-3-Hydroxyisobutyrate + NAD+ <=> (S)-Methylmalonate semialdehyde + NADH + H+ (R05066, EC 1.1.1.31). Catalysed by 3-hydroxyisobutyrate dehydrogenase: mmsB (ACMAZE_07905).
* Itaconate <=> Itaconyl-CoA. ATP + Itaconate + CoA <=> ADP + Orthophosphate + Itaconyl-CoA (R02404, EC 6.2.1.5). Catalysed by succinyl-CoA synthetase alpha subunit: sucD; succinyl-CoA synthetase beta subunit: sucC.
* GTP <=> GMP. GTP + H2O <=> GMP + Diphosphate (R00426, EC 3.6.1.9). Catalysed by nucleoside triphosphate diphosphatase: mazG.
* GDP <=> GTP. GTP + Pyruvate <=> GDP + Phosphoenolpyruvate (R00430, EC 2.7.1.40). Catalysed by pyruvate kinase: pyk.
* Guanine <=> GMP. GMP + Diphosphate <=> Guanine + 5-Phospho-alpha-D-ribose 1-diphosphate (R01229, EC 2.4.2.8). Catalysed by hypoxanthine phosphoribosyltransferase: hpt (ACMAZE_10415).
* Xanthine <=> Xanthosine 5'-phosphate. Xanthosine 5'-phosphate + Diphosphate <=> Xanthine + 5-Phospho-alpha-D-ribose 1-diphosphate (R02142, EC 2.4.2.8). Catalysed by hypoxanthine phosphoribosyltransferase: hpt.
* ATP <=> AMP. ATP + H2O <=> AMP + Diphosphate (R00087, EC 3.6.1.9). Catalysed by nucleoside triphosphate diphosphatase: mazG.
* dATP <=> dADP. dATP + Pyruvate <=> dADP + Phosphoenolpyruvate (R01138, EC 2.7.1.40). Catalysed by pyruvate kinase: pyk.
* IMP <=> Hypoxanthine. IMP + Diphosphate <=> Hypoxanthine + 5-Phospho-alpha-D-ribose 1-diphosphate (R01132, EC 2.4.2.8). Catalysed by hypoxanthine phosphoribosyltransferase: hpt.
* CTP <=> CMP. CTP + H2O <=> CMP + Diphosphate (R00515, EC 3.6.1.9). Catalysed by nucleoside triphosphate diphosphatase: mazG.
* dUDP <=> dUMP. ATP + dUMP <=> ADP + dUDP (R02098, EC 2.7.4.9). Catalysed by dTMP kinase: tmk.
* UMP <=> UTP. UTP + H2O <=> UMP + Diphosphate (R00662, EC 3.6.1.9). Catalysed by nucleoside triphosphate diphosphatase: mazG.
* UDP-glucose <=> D-Glucose 1-phosphate. UDP-glucose + H2O <=> UMP + D-Glucose 1-phosphate (R00287, EC 3.6.1.9). Catalysed by nucleoside triphosphate diphosphatase: mazG.
* (Indol-3-yl)acetamide <=> 3-Indoleacetonitrile. (Indol-3-yl)acetamide <=> 3-Indoleacetonitrile + H2O (R04020, EC 4.2.1.84). Catalysed by nitrile hydratase subunit alpha: nthA (ACMAZE_11075).
* Nicotinate D-ribonucleotide <=> Deamino-NAD+. Deamino-NAD+ + H2O <=> AMP + Nicotinate D-ribonucleotide (R03004, EC 3.6.1.9). Catalysed by nucleoside triphosphate diphosphatase: mazG.
* dGDP <=> dGTP. dGTP + Pyruvate <=> dGDP + Phosphoenolpyruvate (R01858, EC 2.7.1.40). Catalysed by pyruvate kinase: pyk.
* dTTP <=> dTMP. dTTP + H2O <=> dTMP + Diphosphate (R11323, EC 3.6.1.9). Catalysed by nucleoside triphosphate diphosphatase: mazG.
* Urea <=> HCO3-. Urea + 2 H2O <=> HCO3- + 2 Ammonia (R13420, EC 3.5.1.5). Catalysed by urease subunit alpha: ureC (ACMAZE_16900).
* Propanoate <=> Propanoyl-CoA. ATP + Propanoate + CoA <=> AMP + Diphosphate + Propanoyl-CoA (R00925, EC 6.2.1.1, 6.2.1.17). Catalysed by acetyl-CoA synthetase: acs; propionyl-CoA synthetase: prpE (ACMAZE_14200).
* Glutathione disulfide <=> Glutathione. 2 Glutathione + NADP+ <=> Glutathione disulfide + NADPH + H+ (R00115, EC 1.8.1.7). Catalysed by glutathione reductase (NADPH): gor (ACMAZE_16310).
* ITP <=> IMP. ITP + H2O <=> IMP + Diphosphate (R00720, EC 3.6.1.66, 3.6.1.8). Catalysed by nucleoside triphosphate diphosphatase: mazG.
* Nicotinamide D-ribonucleotide <=> NAD+. NAD+ + H2O <=> AMP + Nicotinamide D-ribonucleotide (R00103, EC 3.6.1.9). Catalysed by nucleoside triphosphate diphosphatase: mazG.
* (3R)-3-Hydroxyacyl-[acyl-carrier protein] <=> trans-2,3-Dehydroacyl-[acyl-carrier protein]. (3R)-3-Hydroxyacyl-[acyl-carrier protein] <=> trans-2,3-Dehydroacyl-[acyl-carrier protein] + H2O (R10208, EC 4.2.1.59). Catalysed by 3-hydroxyacyl-[acyl-carrier protein] dehydratase / trans-2-decenoyl-[acyl-carrier protein] isomerase: fabA.
* Glutaminyl-tRNA <=> L-Glutamyl-tRNA(Gln). Glutaminyl-tRNA + L-Glutamate + Orthophosphate + ADP <=> L-Glutamyl-tRNA(Gln) + L-Glutamine + ATP + H2O (R03905, EC 6.3.5.7). Catalysed by aspartyl-tRNA(Asn)/glutamyl-tRNA(Gln) amidotransferase subunit B: gatB (ACMAZE_13105).
* Acyl-[acyl-carrier protein] + Malonyl-[acyl-carrier protein] <=> 3-Oxoacyl-[acyl-carrier protein] + CO2 + Acyl-carrier protein (R02768, EC 2.3.1.179, 2.3.1.41). Catalysed by 3-oxoacyl-[acyl-carrier-protein] synthase I: fabB; 3-oxoacyl-[acyl-carrier-protein] synthase II: fabF.

## Other genes on the map
* ccoO (ACMAZE_05035): cytochrome c oxidase cbb3-type subunit II [K00405]
* atpA (ACMAZE_05225): F-type H+/Na+-transporting ATPase subunit alpha [K02111; EC 7.1.2.2, 7.2.2.1]

## Modules complete in this genome
* De novo purine biosynthesis, PRPP + glutamine => IMP (M00048)
* Cytochrome c oxidase, cbb3-type (M00156)
* Isoleucine biosynthesis, threonine => 2-oxobutanoate => isoleucine (M00570)
